Pseudomonas_aeruginosa_F22031_SEED_model (liaochen1988/Source_code_for_Pseudomonas_Metabolomics_Paper): Arginine and proline metabolism
Organism: Pseudomonas aeruginosa
36 reactions and 51 genes.
The model file names no subsystems; reactions are grouped by the subsystem or pathway that their identifiers have in BiGG, VMH, KEGG or MetaCyc, so a group may be only a fragment of its pathway.

- trans-4-Hydroxy-L-proline <-> cis-4-Hydroxy-D-proline in the cytosol_0. trans-4-Hydroxy-L-proline 2-epimerase (EC 5.1.1.8), encoded by fig|287.6613.peg.4078.
- O2 + cis-4-Hydroxy-D-proline -> H2O2 + H+ + 1-Pyrroline-4-hydroxy-2-carboxylate in the cytosol_0. cis-4-Hydroxy-D-proline:oxygen oxidoreductase (deaminating) (EC 1.4.3.3), encoded by fig|287.6613.peg.4079.
- H2O + H+ + Creatinine <-> NH3 + N-Methylhydantoin in the cytosol_0. Creatinine iminohydrolase (EC 3.5.4.1, 3.5.4.21), encoded by fig|287.6613.peg.929 or fig|287.6613.peg.922.
- NH3 + 2,5-Dioxopentanoate -> H2O + H+ + 1-Pyrroline-4-hydroxy-2-carboxylate in the cytosol_0. 1-Pyrroline-4-hydroxy-2-carboxylate aminohydrolase (decyclizing) (EC 3.5.4.22), encoded by fig|287.6613.peg.4093 or fig|287.6613.peg.920.
- H2O + NADP + gamma-glutamyl-gamma-butyraldehyde -> NADPH + 2 H+ + gamma-Glutamyl-GABA in the cytosol_0. gamma-glutamyl-gamma aminobutyric acid dehydrogenase (EC 1.2.1.-), encoded by fig|287.6613.peg.1979.
- H2O + L-Arginine -> NH3 + Citrulline in the cytosol_0. L-Arginine iminohydrolase (EC 3.5.3.6), encoded by fig|287.6613.peg.5784 or fig|287.6613.peg.5784.
- H2O + 4-Guanidinobutanamide -> NH3 + 4-Guanidinobutanoate in the cytosol_0. 4-Guanidinobutanamide amidohydrolase (EC 3.5.1.4), encoded by fig|287.6613.peg.1726 or fig|287.6613.peg.1207 or fig|287.6613.peg.1482.
- H2O + 4-Guanidinobutanoate <-> Urea + GABA in the cytosol_0. 4-Guanidinobutanoate amidinohydrolase (EC 3.5.3.7), encoded by fig|287.6613.peg.465.
- ATP + Urea + H2CO3 -> ADP + Phosphate + H+ + Allophanate in the cytosol_0. Urea:carbon-dioxide ligase (ADP-forming) (EC 6.3.4.6), encoded by fig|287.6613.peg.4554.
- H2O + 3 H+ + Allophanate -> 2 CO2 + 2 NH3 in the cytosol_0. Urea-1-carboxylate amidohydrolase (EC 3.5.1.54), encoded by fig|287.6613.peg.4555 or ((fig|287.6613.peg.3187 or fig|287.6613.peg.528 or fig|287.6613.peg.5062) and (fig|287.6613.peg.5061 or fig|287.6613.peg.529 or fig|287.6613.peg.3188)).
- L-Arginine + GABA <-> Ornithine + 4-Guanidinobutanoate in the cytosol_0. L Arginine 4 aminobutanoate amidinotransferase (EC 2.1.4.1), encoded by fig|287.6613.peg.2318.
- L-Glutamate + N-Acetylornithine <-> Ornithine + N-Acetyl-L-glutamate in the cytosol_0. N2-Acetyl-L-ornithine:L-glutamate N-acetyltransferase (EC 2.3.1.35), encoded by fig|287.6613.peg.4950.
- Ornithine + H+ -> CO2 + Putrescine in the cytosol_0. L ornithine carboxy lyase putrescine forming (EC 4.1.1.17), encoded by fig|287.6613.peg.5895.
- Ornithine <-> NH3 + L-Proline in the cytosol_0. L ornithine ammonia lyase cyclizing L proline forming (EC 4.3.1.12), encoded by fig|287.6613.peg.5502 or fig|287.6613.peg.1137.
- NADP + L-Proline <-> NADPH + 2 H+ + 1-Pyrroline-5-carboxylate in the cytosol_0. L-Proline:NADP+ 5-oxidoreductase (EC 1.5.1.2), encoded by fig|287.6613.peg.419.
- NAD + L-Proline <-> NADH + 2 H+ + 1-Pyrroline-5-carboxylate in the cytosol_0. L-Proline:NAD+ 5-oxidoreductase (EC 1.5.1.2), encoded by fig|287.6613.peg.419.
- L-Proline <-> D-Proline in the cytosol_0. proline racemase (EC 5.1.1.4), encoded by fig|287.6613.peg.4078.
- O2 + D-Proline -> H2O2 + H+ + 1-Pyrroline-2-carboxylate in the cytosol_0. D-Proline:oxygen oxidoreductase (deaminating) (EC 1.4.3.3), encoded by fig|287.6613.peg.4079.
- H2O + N-Acetylornithine <-> Acetate + Ornithine in the cytosol_0. N2-Acetyl-L-ornithine amidohydrolase (EC 3.5.1.14, 3.5.1.16), encoded by fig|287.6613.peg.3652.
- Ornithine + Carbamoylphosphate -> Phosphate + H+ + Citrulline in the cytosol_0. Carbamoyl-phosphate:L-ornithine carbamoyltransferase (EC 2.1.3.3), encoded by fig|287.6613.peg.5785 or fig|287.6613.peg.1551.
- L-Arginine + H+ -> CO2 + Agmatine in the cytosol_0. L arginine carboxy lyase agmatine forming (EC 4.1.1.19), encoded by fig|287.6613.peg.5429.
- H2O + Agmatine -> NH3 + N-Carbamoylputrescine in the cytosol_0. Agmatine iminohydrolase (EC 3.5.3.12), encoded by fig|287.6613.peg.312.
- Carbamoylphosphate + N-Acetylornithine -> Phosphate + H+ + N-Acetyl-L-citrulline in the cytosol_0. carbamoyl-phosphate:N2-acetyl-L-ornithine carbamoyltransferase (EC 2.1.3.9), encoded by fig|287.6613.peg.585.
- H2O + NADP + 4-Aminobutanal -> NADPH + 2 H+ + GABA in the cytosol_0. 4-Aminobutyraldehyde:NAD+ oxidoreductase (EC 1.2.1.3), encoded by fig|287.6613.peg.3322 or fig|287.6613.peg.236 or fig|287.6613.peg.955 or fig|287.6613.peg.1584 or fig|287.6613.peg.5930 or fig|287.6613.peg.390 or fig|287.6613.peg.784 or fig|287.6613.peg.3168.
- H2O + NAD + 4-Aminobutanal -> NADH + 2 H+ + GABA in the cytosol_0. 4-aminobutanal:NAD+ 1-oxidoreductase (EC 1.2.1.-, 1.2.1.19, 1.2.1.3), encoded by (fig|287.6613.peg.1584 or fig|287.6613.peg.5930 or fig|287.6613.peg.390 or fig|287.6613.peg.784 or fig|287.6613.peg.3168 or fig|287.6613.peg.3322 or fig|287.6613.peg.236 or fig|287.6613.peg.955) or fig|287.6613.peg.3057 or fig|287.6613.peg.1979.
- H2O + NAD + gamma-glutamyl-gamma-butyraldehyde -> NADH + 2 H+ + gamma-Glutamyl-GABA in the cytosol_0. rxn05126 (EC 1.2.1.-), encoded by fig|287.6613.peg.1979.
- 2 H2O + 2 H+ + N2-Succinyl-L-arginine -> CO2 + 2 NH3 + N2-Succinyl-L-ornithine in the cytosol_0. N2-succinyl-L-arginine iminohydrolase (decarboxylating) (EC 2.6.1.69, 3.5.3.23), encoded by fig|287.6613.peg.4466 or fig|287.6613.peg.5784.
- 2-Oxoglutarate + N2-Succinyl-L-ornithine <-> L-Glutamate + N-Succinyl-L-glutamate 5-semialdehyde in the cytosol_0. N2-succinyl-L-ornithine:2-oxoglutarate 5-aminotransferase (EC 2.6.1.13, 2.6.1.81), encoded by fig|287.6613.peg.4470.
- ATP + L-Glutamate <-> ADP + L-Glutamyl 5-phosphate in the cytosol_0. ATP:L-glutamate 5-phosphotransferase (EC 2.7.2.11), encoded by fig|287.6613.peg.5120.
- NADPH + H+ + L-Glutamyl 5-phosphate -> NADP + Phosphate + L-Glutamate5-semialdehyde in the cytosol_0. L glutamate 5 semialdehyde NADP 5 oxidoreductase phosphorylating (EC 1.2.1.41), encoded by fig|287.6613.peg.970.
- L-Glutamate5-semialdehyde -> H2O + H+ + 1-Pyrroline-5-carboxylate in the cytosol_0. L-glutamate 5-semialdehyde dehydratase (spontaneous), encoded by unknown gene.
- H2O + NAD + L-Glutamate5-semialdehyde -> NADH + L-Glutamate + 2 H+ in the cytosol_0. L-Glutamate 5-semialdehyde:NAD+ oxidoreductase (EC 1.2.1.88, 1.5.1.12), encoded by fig|287.6613.peg.4655.
- Acetyl-CoA + L-Glutamate -> CoA + H+ + N-Acetyl-L-glutamate in the cytosol_0. Acetyl-CoA:L-glutamate N-acetyltransferase (EC 2.3.1.1), encoded by fig|287.6613.peg.5818 or fig|287.6613.peg.4950 or fig|287.6613.peg.4273.
- H2O + N-Succinyl-L-glutamate <-> L-Glutamate + Succinate in the cytosol_0. N-succinyl-L-glutamate amidohydrolase (EC 3.5.1.96), encoded by fig|287.6613.peg.4464 or fig|287.6613.peg.4464.
- H2O + NAD + N-Succinyl-L-glutamate 5-semialdehyde -> NADH + 2 H+ + N-Succinyl-L-glutamate in the cytosol_0. N-succinyl-L-glutamate 5-semialdehyde:NAD+ oxidoreductase (EC 1.2.1.-, 1.2.1.71), encoded by fig|287.6613.peg.4467.
- NADPH + H+ + n-acetylglutamyl-phosphate -> NADP + Phosphate + 2-Acetamido-5-oxopentanoate in the cytosol_0. N acetyl L glutamate 5 semialdehyde NADP 5 oxidoreductase phosphrylating (EC 1.2.1.38), encoded by fig|287.6613.peg.685.

Genes: fig|287.6613.peg.4078, fig|287.6613.peg.4470, fig|287.6613.peg.5120, fig|287.6613.peg.5818, fig|287.6613.peg.4950, fig|287.6613.peg.4273, fig|287.6613.peg.929, fig|287.6613.peg.922, fig|287.6613.peg.5895, fig|287.6613.peg.4093, fig|287.6613.peg.920, fig|287.6613.peg.1979, fig|287.6613.peg.5784, fig|287.6613.peg.5502, fig|287.6613.peg.1137, fig|287.6613.peg.4079, fig|287.6613.peg.1726, fig|287.6613.peg.1207, fig|287.6613.peg.1482, fig|287.6613.peg.5429, fig|287.6613.peg.465, fig|287.6613.peg.419, fig|287.6613.peg.585, fig|287.6613.peg.4467, fig|287.6613.peg.3652, fig|287.6613.peg.2318, fig|287.6613.peg.4464, fig|287.6613.peg.3322, fig|287.6613.peg.236, fig|287.6613.peg.955, fig|287.6613.peg.1584, fig|287.6613.peg.5930, fig|287.6613.peg.390, fig|287.6613.peg.784, fig|287.6613.peg.3168, fig|287.6613.peg.3057, fig|287.6613.peg.4466, fig|287.6613.peg.970, fig|287.6613.peg.685, fig|287.6613.peg.4655, fig|287.6613.peg.4555, fig|287.6613.peg.3187, fig|287.6613.peg.528, fig|287.6613.peg.5062, fig|287.6613.peg.5061, fig|287.6613.peg.529, fig|287.6613.peg.3188, fig|287.6613.peg.312, fig|287.6613.peg.5785, fig|287.6613.peg.1551, fig|287.6613.peg.4554